One subsystem of Lactobacillus helveticus DPC 4571 (Tjmoutinho/Lactobacillus), a genome-scale metabolic model of Lactobacillus helveticus DPC 4571: 3 reactions and 6 genes.
The model file names no subsystems; reactions are grouped by the subsystem or pathway that their identifiers have in BiGG, VMH, KEGG or MetaCyc, so a group may be only a fragment of its pathway.

reaction | equation | compartment | EC | gene rule | PMID
Glycolate:NADP+ oxidoreductase | NADP + Glycolate <=> NADPH + Glyoxalate + H+ | cytosol | 1.1.1.26, 1.1.1.79 | (405566_._6_._peg_._1069 or 405566_._6_._peg_._1070 or 405566_._6_._peg_._1071) and (405566_._6_._peg_._1069 or 405566_._6_._peg_._1070 or 405566_._6_._peg_._1071) | -
Glycolate:NAD+ oxidoreductase | NAD + Glycolate <=> NADH + Glyoxalate + H+ | cytosol | 1.1.1.26, 1.1.1.29, 1.1.99.14 | ((405566_._6_._peg_._1069 or 405566_._6_._peg_._1070 or 405566_._6_._peg_._1071) and (405566_._6_._peg_._1069 or 405566_._6_._peg_._1070 or 405566_._6_._peg_._1071)) or (405566_._6_._peg_._1069 or 405566_._6_._peg_._1070 or 405566_._6_._peg_._1071) | -
hydroxypyruvate carboxy-lyase (glycolaldehyde-forming) | H+ + Hydroxypyruvate <=> CO2 + Glycolaldehyde | cytosol | 4.1.1.40 | 405566_._6_._peg_._1816 or 405566_._6_._peg_._515 or 405566_._6_._peg_._516 | -

Subsystem: Glyoxylate and dicarboxylate metabolism